# Metabolic pathways - Klebsiella michiganensis RC10 (part 8 of 10)
KEGG pathway kmi01100
Organism: Klebsiella michiganensis RC10 (Prokaryotes > Bacteria > Enterobacteria > Klebsiella)
Derived from the reference map by orthology, which does not show that the pathway is active here.

## Further reactions
- D-Fructose <=> D-Fructose 6-phosphate. ATP + D-Fructose <=> ADP + D-Fructose 6-phosphate (R00760, EC 2.7.1.4). Catalysed by fructokinase: VW41_04630, VW41_11300.
- D-Fructose 1-phosphate <=> Glycerone phosphate. D-Fructose 1-phosphate <=> Glycerone phosphate + D-Glyceraldehyde (R02568, EC 4.1.2.13). Catalysed by fructose-bisphosphate aldolase, class II: VW41_20030; fructose-bisphosphate aldolase, class I: VW41_14865.
- D-Fructose 1-phosphate <=> D-Fructose 1,6-bisphosphate. ATP + D-Fructose 1-phosphate <=> ADP + D-Fructose 1,6-bisphosphate (R13203, EC 2.7.1.56). Catalysed by 1-phosphofructokinase: fruK (VW41_15260).
- D-Mannose <=> D-Mannose 6-phosphate. Protein N(pi)-phospho-L-histidine + D-Mannose <=> Protein histidine + D-Mannose 6-phosphate (R02630, EC 2.7.1.191). Catalysed by mannose PTS system EIIA component: VW41_03245; mannose PTS system EIIAB component: VW41_13060; mannose PTS system EIIC component: VW41_03235, VW41_13065; mannose PTS system EIID component: VW41_13070.
- D-Fructose <=> D-Fructose 1-phosphate. Protein N(pi)-phospho-L-histidine + D-Fructose <=> Protein histidine + D-Fructose 1-phosphate (R03232, EC 2.7.1.202). Catalysed by fructose PTS system EIIBC or EIIC component: VW41_10210, VW41_13860, VW41_15255.
- alpha-D-Glucose <=> beta-D-Glucose (R01602, EC 5.1.3.3). Catalysed by aldose 1-epimerase: galM, VW41_17245.
- beta-D-Glucose <=> beta-D-Glucose 6-phosphate. ATP + beta-D-Glucose <=> ADP + beta-D-Glucose 6-phosphate (R01600, EC 2.7.1.2). Catalysed by glucokinase: glk.
- alpha-D-Glucose 6-phosphate <=> alpha-D-Glucose. Protein N(pi)-phospho-L-histidine + D-Glucose <=> Protein histidine + alpha-D-Glucose 6-phosphate (R02738, EC 2.7.1.199). Catalysed by sugar PTS system EIIA component: VW41_16260; glucose PTS system EIICB or EIICBA component: VW41_08205; maltose/glucose PTS system EIICB component: VW41_09510, VW41_19135; glucose PTS system EIICBA or EIICB component: VW41_05360.
- CTP <=> CMP. CTP + H2O <=> CMP + Diphosphate (R00515, EC 3.6.1.65, 3.6.1.9, 3.6.1.-). Catalysed by nucleoside triphosphate diphosphatase: mazG; nucleoside triphosphate pyrophosphatase: VW41_21405; (d)CTP diphosphatase: VW41_08810.
- CMP <=> Cytosine. CMP + H2O <=> Cytosine + D-Ribose 5-phosphate (R00510, EC 3.2.2.10). Catalysed by pyrimidine/purine-5'-nucleotide nucleosidase: VW41_19215.
- CMP <=> Cytidine. CMP + H2O <=> Cytidine + Orthophosphate (R00511, EC 3.1.3.5, 3.1.3.-). Catalysed by 5'-nucleotidase: VW41_05835; 5'/3'-nucleotidase: VW41_06300, surE; pyrimidine 5'-nucleotidase: VW41_02955; 5'-nucleotidase / UDP-sugar diphosphatase: ushA.
- Cytidine <=> Uridine. Cytidine + H2O <=> Uridine + Ammonia (R01878, EC 3.5.4.5). Catalysed by cytidine deaminase: VW41_15140.
- Uridine <=> Uracil. Uridine + H2O <=> Uracil + D-Ribose (R01080, EC 3.2.2.3, 3.2.2.8). Catalysed by non-specific riboncleoside hydrolase: VW41_03215.
- Cytidine <=> Cytosine. Cytidine + H2O <=> Cytosine + D-Ribose (R02137, EC 3.2.2.8). Catalysed by non-specific riboncleoside hydrolase: VW41_03215.
- Cytidine <=> Cytosine. Cytidine + Orthophosphate <=> Cytosine + alpha-D-Ribose 1-phosphate (R02296, EC 2.4.2.2). Catalysed by purine/pyrimidine-nucleoside phosphorylase: VW41_04620.
- CMP <=> Cytidine. ATP + Cytidine <=> ADP + CMP (R00513, EC 2.7.1.48). Catalysed by uridine kinase: VW41_14795.
- CMP <=> Cytidine. UTP + Cytidine <=> UDP + CMP (R00516). Catalysed by uridine kinase: VW41_14795.
- CMP <=> Cytidine. GTP + Cytidine <=> GDP + CMP (R00517, EC 2.7.1.48). Catalysed by uridine kinase: VW41_14795.
- CMP <=> Cytidine. dATP + Cytidine <=> dADP + CMP (R01548). Catalysed by uridine kinase: VW41_14795.
- CMP <=> Cytidine. dGTP + Cytidine <=> dGDP + CMP (R02091). Catalysed by uridine kinase: VW41_14795.
- CMP <=> Cytidine. dCTP + Cytidine <=> dCDP + CMP (R02371). Catalysed by uridine kinase: VW41_14795.
- CMP <=> Cytidine. dUTP + Cytidine <=> dUDP + CMP (R02372). Catalysed by uridine kinase: VW41_14795.
- CDP <=> CMP. ATP + CMP <=> ADP + CDP (R00512, EC 2.7.4.25). Catalysed by CMP/dCMP kinase: cmk (VW41_07200).
- dCTP <=> dCMP. dCTP + H2O <=> dCMP + Diphosphate (R01668, EC 3.6.1.65). Catalysed by (d)CTP diphosphatase: VW41_08810.
- dCTP <=> dUTP. dCTP + H2O <=> dUTP + Ammonia (R02325, EC 3.5.4.13). Catalysed by dCTP deaminase: VW41_14790.
- dUDP <=> dUMP. ATP + dUMP <=> ADP + dUDP (R02098, EC 2.7.4.9). Catalysed by dTMP kinase: VW41_08190.
- dUTP <=> UTP. UTP + Formate <=> dUTP + CO2 + H2O (R11635, EC 1.1.98.6). Catalysed by ribonucleoside-triphosphate reductase (formate): VW41_20960.
- CTP <=> dCTP. CTP + Formate <=> dCTP + CO2 + H2O (R11636, EC 1.1.98.6). Catalysed by ribonucleoside-triphosphate reductase (formate): VW41_20960.
- Cadaverine <=> 5-Aminopentanal. Cadaverine + H2O + Oxygen <=> 5-Aminopentanal + Ammonia + Hydrogen peroxide (R06740, EC 1.4.3.21). Catalysed by primary-amine oxidase: tynA (VW41_11840).
- L-Serine <=> D-Serine (R00589, EC 5.1.1.10). Catalysed by amino-acid racemase: VW41_19420.
- D-Serine <=> Pyruvate. D-Serine <=> Pyruvate + Ammonia (R00221, EC 4.3.1.18). Catalysed by D-serine dehydratase: VW41_01125, VW41_22810.
- L-Serine <=> Dehydroalanine. L-Serine <=> Dehydroalanine + H2O (R00590, EC 4.3.1.17). Catalysed by L-serine dehydratase: VW41_13045, VW41_19225.
- L-Serine <=> L-Cysteine. L-Serine + Hydrogen sulfide <=> L-Cysteine + H2O (R00891, EC 4.2.1.22). Catalysed by cystathionine beta-synthase: VW41_11525.
- L-Serine <=> 5,10-Methylenetetrahydromethanopterin. L-Serine + 5,6,7,8-Tetrahydromethanopterin <=> 5,10-Methylenetetrahydromethanopterin + Glycine + H2O (R09099, EC 2.1.2.1). Catalysed by glycine hydroxymethyltransferase: VW41_17330.
- Chitin <=> N-Acetyl-D-glucosamine. Chitin + H2O <=> N-Acetyl-D-glucosamine + Chitin (R01206, EC 3.2.1.14). Catalysed by chitinase: VW41_08765.
- Chitosan <=> D-Glucosaminide. Chitosan + H2O <=> D-Glucosaminide + Chitosan (R02833, EC 3.2.1.132). Catalysed by chitosanase: VW41_11695.
- Chitin <=> Chitobiose. Chitin + H2O <=> Chitobiose + Chitin (R02334, EC 3.2.1.14). Catalysed by chitinase: VW41_08765.
- Chitobiose <=> N-Acetyl-D-glucosamine. Chitobiose + H2O <=> 2 N-Acetyl-D-glucosamine (R00022, EC 3.2.1.52). Catalysed by beta-N-acetylhexosaminidase: VW41_08230; hexosaminidase: VW41_20925.
- Uroporphyrinogen I <=> Coproporphyrinogen I. Uroporphyrinogen I <=> Coproporphyrinogen I + 4 CO2 (R04972, EC 4.1.1.37). Catalysed by uroporphyrinogen decarboxylase: hemE.
- Heme <=> Heme O. Heme + H2O + trans,trans-Farnesyl diphosphate <=> Heme O + Diphosphate (R07411, EC 2.5.1.141). Catalysed by heme o synthase: VW41_04820.
- Hydroxyproline <=> L-1-Pyrroline-3-hydroxy-5-carboxylate. Hydroxyproline + NAD+ <=> L-1-Pyrroline-3-hydroxy-5-carboxylate + NADH + H+ (R03291, EC 1.5.1.2). Catalysed by pyrroline-5-carboxylate reductase: VW41_04590.
- Hydroxyproline <=> L-1-Pyrroline-3-hydroxy-5-carboxylate. Hydroxyproline + NADP+ <=> L-1-Pyrroline-3-hydroxy-5-carboxylate + NADPH + H+ (R03293, EC 1.5.1.2). Catalysed by pyrroline-5-carboxylate reductase: VW41_04590.
- alpha-D-Ribose 1-phosphate <=> D-Ribose 5-phosphate (R01057, EC 5.4.2.2, 5.4.2.7). Catalysed by phosphoglucomutase: VW41_05900; phosphopentomutase: VW41_02995, VW41_21955.
- UMP <=> UTP. UTP + H2O <=> UMP + Diphosphate (R00662, EC 3.6.1.9, 3.6.1.-). Catalysed by nucleoside triphosphate diphosphatase: mazG; nucleoside triphosphate pyrophosphatase: VW41_21405; UTP pyrophosphatase: VW41_02385.
- UMP <=> Uridine. UMP + H2O <=> Uridine + Orthophosphate (R00963, EC 3.1.3.5, 3.1.3.-). Catalysed by 5'-nucleotidase: VW41_05835; 5'/3'-nucleotidase: VW41_06300, surE; pyrimidine 5'-nucleotidase: VW41_02955; 5'-nucleotidase / UDP-sugar diphosphatase: ushA.
- UMP <=> Uracil. UMP + Diphosphate <=> Uracil + 5-Phospho-alpha-D-ribose 1-diphosphate (R00966, EC 2.4.2.9). Catalysed by uracil phosphoribosyltransferase: upp (VW41_16950).
- UMP <=> Uridine. UTP + Uridine <=> UDP + UMP (R00967). Catalysed by uridine kinase: VW41_14795.
- UMP <=> Uridine. GTP + Uridine <=> GDP + UMP (R00968, EC 2.7.1.48). Catalysed by uridine kinase: VW41_14795.
- UMP <=> Uridine. ITP + Uridine <=> IDP + UMP (R00970). Catalysed by uridine kinase: VW41_14795.
- UMP <=> Uridine. dGTP + Uridine <=> dGDP + UMP (R01880). Catalysed by uridine kinase: VW41_14795.
- UMP <=> Uridine. dTTP + Uridine <=> dTDP + UMP (R02097). Catalysed by uridine kinase: VW41_14795.
- UMP <=> Uridine. dCTP + Uridine <=> dCDP + UMP (R02327). Catalysed by uridine kinase: VW41_14795.
- UMP <=> Uridine. dUTP + Uridine <=> dUDP + UMP (R02332). Catalysed by uridine kinase: VW41_14795.
- UMP <=> Uracil. UMP + H2O <=> Uracil + D-Ribose 5-phosphate (R12955, EC 3.2.2.10). Catalysed by pyrimidine/purine-5'-nucleotide nucleosidase: VW41_19215.
- Riboflavin <=> FMN. FMN + H2O <=> Riboflavin + Orthophosphate (R00548, EC 3.1.3.102, 3.1.3.2). Catalysed by acid phosphatase (class B): aphA (VW41_00795); acid phosphatase (class A): VW41_08790; FMN hydrolase / 5-amino-6-(5-phospho-D-ribitylamino)uracil phosphatase: VW41_06880; FMN hydrolase / 5-amino-6-(5-phospho-D-ribitylamino)uracil phosphatase: VW41_17830.
- Thiamin diphosphate <=> Thiamin monophosphate. Thiamin diphosphate + H2O <=> Thiamin monophosphate + Orthophosphate (R00615, EC 3.6.1.-). Catalysed by ribosome biogenesis GTPase / thiamine phosphate phosphatase: VW41_01620.
- Thiamin diphosphate <=> Thiamin triphosphate. Thiamin diphosphate + ADP <=> Thiamin triphosphate + AMP (R11319, EC 2.7.4.3). Catalysed by adenylate kinase: adk.
- Inositol 1-phosphate <=> myo-Inositol. Inositol 1-phosphate + H2O <=> myo-Inositol + Orthophosphate (R01185, EC 3.1.3.25). Catalysed by myo-inositol-1(or 4)-monophosphatase: VW41_11690, VW41_17220.
- myo-Inositol <=> 2,4,6/3,5-Pentahydroxycyclohexanone. myo-Inositol + NAD+ <=> 2,4,6/3,5-Pentahydroxycyclohexanone + NADH + H+ (R01183, EC 1.1.1.18). Catalysed by myo-inositol 2-dehydrogenase / D-chiro-inositol 1-dehydrogenase: VW41_20270.
- 2,4,6/3,5-Pentahydroxycyclohexanone <=> 3D-3,5/4-Trihydroxycyclohexane-1,2-dione. 2,4,6/3,5-Pentahydroxycyclohexanone <=> 3D-3,5/4-Trihydroxycyclohexane-1,2-dione + H2O (R02782, EC 4.2.1.44). Catalysed by inosose dehydratase: VW41_20240.
- 3D-3,5/4-Trihydroxycyclohexane-1,2-dione <=> 5-Deoxy-D-glucuronate. 3D-3,5/4-Trihydroxycyclohexane-1,2-dione + H2O <=> 5-Deoxy-D-glucuronate (R08603, EC 3.7.1.22). Catalysed by 3D-(3,5/4)-trihydroxycyclohexane-1,2-dione acylhydrolase (decyclizing): VW41_20275.
- 5-Deoxy-D-glucuronate <=> 2-Deoxy-5-keto-D-gluconic acid (R08503, EC 5.3.1.30). Catalysed by 5-deoxy-glucuronate isomerase: VW41_20235.
- Menaquinone <=> Menaquinol. Menaquinone + H+ + NADH <=> Menaquinol + NAD+ (R02964, EC 1.6.5.2). Catalysed by NAD(P)H dehydrogenase (quinone): VW41_07655, VW41_10610; NAD(P)H dehydrogenase (quinone): VW41_02215, VW41_15555.
- 2-Polyprenyl-6-methoxyphenol <=> 2-Polyprenyl-6-methoxy-1,4-benzoquinone. 2-Polyprenyl-6-methoxyphenol + Oxygen <=> 2-Polyprenyl-6-methoxy-1,4-benzoquinone + H2O (R08773, EC 1.14.13.-). Catalysed by 2-octaprenyl-6-methoxyphenol hydroxylase: VW41_19950.
- 2-Polyprenyl-6-methoxy-1,4-benzoquinone <=> 2-Polyprenyl-3-methyl-6-methoxy-1,4-benzoquinone. 2-Polyprenyl-6-methoxy-1,4-benzoquinone + S-Adenosyl-L-methionine <=> 2-Polyprenyl-3-methyl-6-methoxy-1,4-benzoquinone + S-Adenosyl-L-homocysteine (R08774). Catalysed by demethylmenaquinone methyltransferase / 2-methoxy-6-polyprenyl-1,4-benzoquinol methylase: ubiE.
- 2-Polyprenyl-3-methyl-6-methoxy-1,4-benzoquinone <=> 2-Polyprenyl-3-methyl-5-hydroxy-6-methoxy-1,4-benzoquinone. 2-Polyprenyl-3-methyl-6-methoxy-1,4-benzoquinone + Reduced acceptor + Oxygen <=> 2-Polyprenyl-3-methyl-5-hydroxy-6-methoxy-1,4-benzoquinone + Acceptor + H2O (R08775, EC 1.14.13.-). Catalysed by 3-demethoxyubiquinol 3-hydroxylase: ubiF.
- Links Ubiquinol and Ubiquinone. 2 Ubiquinol + Oxygen + 4 H+ <=> 2 Ubiquinone + 2 H2O + 4 H+ (R11325, EC 7.1.1.7). Catalysed by cytochrome bd ubiquinol oxidase subunit I: VW41_06015, VW41_11700; cytochrome bd ubiquinol oxidase subunit II: VW41_06020, VW41_11705.
- Links Ubiquinol and Ubiquinone. 2 Ubiquinol + Oxygen + 8 H+ <=> 2 Ubiquinone + 2 H2O + 8 H+ (R11335, EC 7.1.1.3). Catalysed by cytochrome o ubiquinol oxidase subunit II: VW41_04840; cytochrome o ubiquinol oxidase subunit I: VW41_04835.
- meso-2,6-Diaminoheptanedioate <=> UDP-N-acetylmuramoyl-L-alanyl-gamma-D-glutamyl-meso-2,6-diaminopimelate. ATP + UDP-N-acetylmuramoyl-L-alanyl-D-glutamate + meso-2,6-Diaminoheptanedioate <=> ADP + Orthophosphate + UDP-N-acetylmuramoyl-L-alanyl-gamma-D-glutamyl-meso-2,6-diaminopimelate (R02788, EC 6.3.2.13). Catalysed by UDP-N-acetylmuramoyl-L-alanyl-D-glutamate--2,6-diaminopimelate ligase: murE (VW41_03470).
- UDP-N-acetylmuramoyl-L-alanyl-gamma-D-glutamyl-meso-2,6-diaminopimelate <=> UDP-N-acetylmuramoyl-L-alanyl-D-glutamyl-6-carboxy-L-lysyl-D-alanyl-D-alanine. ATP + UDP-N-acetylmuramoyl-L-alanyl-gamma-D-glutamyl-meso-2,6-diaminopimelate + D-Alanyl-D-alanine <=> ADP + Orthophosphate + UDP-N-acetylmuramoyl-L-alanyl-D-glutamyl-6-carboxy-L-lysyl-D-alanyl-D-alanine (R04617, EC 6.3.2.10). Catalysed by UDP-N-acetylmuramoyl-tripeptide--D-alanyl-D-alanine ligase: murF (VW41_03475).
- UDP-N-acetylmuramoyl-L-alanyl-D-glutamyl-6-carboxy-L-lysyl-D-alanyl-D-alanine <=> Undecaprenyl-diphospho-N-acetylmuramoyl-L-alanyl-D-glutamyl-meso-2,6-diaminopimeloyl-D-alanyl-D-alanine. UDP-N-acetylmuramoyl-L-alanyl-D-glutamyl-6-carboxy-L-lysyl-D-alanyl-D-alanine + di-trans,poly-cis-Undecaprenyl phosphate <=> UMP + Undecaprenyl-diphospho-N-acetylmuramoyl-L-alanyl-D-glutamyl-meso-2,6-diaminopimeloyl-D-alanyl-D-alanine (R05630, EC 2.7.8.13). Catalysed by phospho-N-acetylmuramoyl-pentapeptide-transferase: mraY (VW41_03480).
- Undecaprenyl-diphospho-N-acetylmuramoyl-L-alanyl-D-glutamyl-meso-2,6-diaminopimeloyl-D-alanyl-D-alanine <=> Undecaprenyl-diphospho-N-acetylmuramoyl-(N-acetylglucosamine)-L-alanyl-D-glutamyl-meso-2,6-diaminopimeloyl-D-alanyl-D-alanine. Undecaprenyl-diphospho-N-acetylmuramoyl-L-alanyl-D-glutamyl-meso-2,6-diaminopimeloyl-D-alanyl-D-alanine + UDP-N-acetyl-alpha-D-glucosamine <=> Undecaprenyl-diphospho-N-acetylmuramoyl-(N-acetylglucosamine)-L-alanyl-D-glutamyl-meso-2,6-diaminopimeloyl-D-alanyl-D-alanine + UDP (R05032, EC 2.4.1.227). Catalysed by UDP-N-acetylglucosamine--N-acetylmuramyl-(pentapeptide) pyrophosphoryl-undecaprenol N-acetylglucosamine transferase: murG (VW41_03495).
- UDP-glucose <=> D-Glucose 1-phosphate. UDP-glucose + H2O <=> UMP + D-Glucose 1-phosphate (R00287, EC 3.6.1.9). Catalysed by nucleoside triphosphate diphosphatase: mazG.
- Sucrose <=> D-Glucose + D-Fructose. Sucrose + H2O <=> D-Fructose + D-Glucose (R00801, EC 3.2.1.20, 3.2.1.26). Catalysed by alpha-glucosidase: VW41_04670, VW41_15115; beta-fructofuranosidase: VW41_11285, VW41_16825.
- alpha,alpha-Trehalose <=> D-Glucose. alpha,alpha-Trehalose + H2O <=> 2 D-Glucose (R00010, EC 3.2.1.28). Catalysed by alpha,alpha-trehalase: treA (VW41_12890).
- UDP-glucose <=> alpha,alpha'-Trehalose 6-phosphate. UDP-glucose + alpha-D-Glucose 6-phosphate <=> UDP + alpha,alpha'-Trehalose 6-phosphate (R02737, EC 2.4.1.15). Catalysed by trehalose 6-phosphate synthase: VW41_06400.
- alpha,alpha'-Trehalose 6-phosphate <=> D-Glucose. H2O + alpha,alpha'-Trehalose 6-phosphate <=> D-Glucose + D-Glucose 6-phosphate (R00837, EC 3.2.1.122, 3.2.1.93). Catalysed by trehalose-6-phosphate hydrolase: VW41_20945; maltose-6'-phosphate glucosidase: VW41_22860.
- UDP-glucose <=> Cellulose. UDP-glucose + Cellulose <=> UDP + Cellulose (R02889, EC 2.4.1.12). Catalysed by cellulose synthase (UDP-forming): bcsA (VW41_23080).
- Cellobiose <=> D-Glucose. Cellobiose + H2O <=> 2 D-Glucose (R00306, EC 3.2.1.21). Catalysed by beta-glucosidase: VW41_06370, VW41_12210.
- Cellodextrin <=> Cellobiose. Cellodextrin + (n-2) H2O <=> (n-2) D-Glucose + Cellobiose (R02887, EC 3.2.1.21). Catalysed by beta-glucosidase: VW41_06370, VW41_12210.
- beta-D-Glucoside <=> D-Glucose. beta-D-Glucoside + H2O <=> D-Glucose + ROH (R03527, EC 3.2.1.21). Catalysed by beta-glucosidase: VW41_06370, VW41_12210.
- D-Glucuronolactone <=> D-Glucarate. D-Glucuronolactone + NAD+ + 2 H2O <=> D-Glucarate + NADH + H+ (R02957, EC 1.2.1.3). Catalysed by aldehyde dehydrogenase (NAD+): VW41_06375, VW41_10500.
- L-Gulonate <=> D-Fructuronate. L-Gulonate + NAD+ <=> D-Fructuronate + NADH + H+ (R10848, EC 1.1.1.380). Catalysed by L-gulonate 5-dehydrogenase: VW41_10435.
- 2-Dehydro-3-deoxy-L-arabinonate <=> 2,5-Dioxopentanoate. 2-Dehydro-3-deoxy-L-arabinonate <=> 2,5-Dioxopentanoate + H2O (R02278, EC 4.2.1.43). Catalysed by 2-keto-3-deoxy-L-arabinonate dehydratase: VW41_03260.
- O-Succinyl-L-homoserine <=> 2-Oxobutanoate. O-Succinyl-L-homoserine + H2O <=> 2-Oxobutanoate + Succinate + Ammonia (R00999, EC 2.5.1.48). Catalysed by cystathionine gamma-synthase: VW41_00470.
- O-Succinyl-L-homoserine <=> L-Homocysteine. O-Succinyl-L-homoserine + Hydrogen sulfide <=> L-Homocysteine + Succinate (R01288, EC 2.5.1.48). Catalysed by cystathionine gamma-synthase: VW41_00470.
- Indolepyruvate <=> Indole-3-acetaldehyde. Indolepyruvate <=> Indole-3-acetaldehyde + CO2 (R01974, EC 4.1.1.74). Catalysed by indolepyruvate decarboxylase: VW41_16130.
- Indole-3-acetaldehyde <=> Indole-3-acetate. Indole-3-acetaldehyde + NAD+ + H2O <=> Indole-3-acetate + NADH + H+ (R02678, EC 1.2.1.3). Catalysed by aldehyde dehydrogenase (NAD+): VW41_06375, VW41_10500.
- Phenylacetyl-CoA <=> Phenylacetic acid. Phenylacetyl-CoA + H2O <=> Phenylacetic acid + CoA (R09840, EC 3.1.2.-). Catalysed by acyl-CoA thioesterase: VW41_11790.
- 3,4-Dihydroxyphenylacetaldehyde <=> 3,4-Dihydroxyphenylacetate. 3,4-Dihydroxyphenylacetaldehyde + NAD+ + H2O <=> 3,4-Dihydroxyphenylacetate + NADH + H+ (R03300, EC 1.2.1.39). Catalysed by phenylacetaldehyde dehydrogenase: VW41_11875.
- 3-Hydroxyanthranilate <=> Cinnavalininate. 2 3-Hydroxyanthranilate + 4 Oxygen <=> Cinnavalininate + 2 Superoxide + 2 Hydrogen peroxide + 2 H+ (R02670, EC 1.11.1.21, 1.11.1.6). Catalysed by catalase: VW41_15510, VW41_18840; catalase-peroxidase: VW41_10410.
- Nicotinate D-ribonucleotide <=> Nicotinate. Nicotinate D-ribonucleotide + Diphosphate + ADP + Orthophosphate <=> Nicotinate + 5-Phospho-alpha-D-ribose 1-diphosphate + ATP + H2O + H+ (R01724, EC 6.3.4.21). Catalysed by nicotinate phosphoribosyltransferase: VW41_07305.
- Nicotinate <=> Nicotinamide. Nicotinamide + H2O <=> Nicotinate + Ammonia (R01268, EC 3.5.1.19). Catalysed by nicotinamidase/pyrazinamidase: VW41_08770.
- Nicotinate D-ribonucleotide <=> Deamino-NAD+. Deamino-NAD+ + H2O <=> AMP + Nicotinate D-ribonucleotide (R03004, EC 3.6.1.22, 3.6.1.9). Catalysed by NAD+ diphosphatase: nudC (VW41_18125); nucleoside triphosphate diphosphatase: mazG.
- Nicotinate D-ribonucleotide <=> Nicotinate D-ribonucleoside. Nicotinate D-ribonucleotide + H2O <=> Nicotinate D-ribonucleoside + Orthophosphate (R03346, EC 3.1.3.5). Catalysed by 5'-nucleotidase: VW41_05835; 5'/3'-nucleotidase: VW41_06300, surE; 5'-nucleotidase / UDP-sugar diphosphatase: ushA.
- Nicotinate D-ribonucleoside <=> Nicotinate. Nicotinate D-ribonucleoside + Orthophosphate <=> Nicotinate + alpha-D-Ribose 1-phosphate + H+ (R02295, EC 2.4.2.1). Catalysed by purine-nucleoside phosphorylase: VW41_06920; purine-nucleoside phosphorylase: deoD.
- NAD+ <=> NADP+. ATP + NAD+ <=> ADP + NADP+ (R00104, EC 2.7.1.23). Catalysed by NAD+ kinase: ppnK (VW41_18390).
- NAD+ <=> NADP+. NADPH + NAD+ <=> NADP+ + NADH (R00112, EC 1.6.1.1). Catalysed by NAD(P) transhydrogenase: VW41_00525.
- NAD+ <=> Nicotinamide. NAD+ + Histone N6-acetyl-L-lysine + H2O <=> Nicotinamide + Histone-L-lysine + O-Acetyl-ADP-ribose + H+ (R10633, EC 2.3.1.286). Catalysed by NAD-dependent protein deacetylase/lipoamidase: VW41_08395.
- NAD+ <=> Nicotinamide. NAD+ + Protein N6-acetyl-L-lysine + H2O <=> Nicotinamide + Protein lysine + O-Acetyl-ADP-ribose + H+ (R10634, EC 2.3.1.286). Catalysed by NAD-dependent protein deacetylase/lipoamidase: VW41_08395.
- NAD+ <=> NADP+. NADPH + NAD+ + H+ <=> NADP+ + NADH + H+ (R13176, EC 7.1.1.1). Catalysed by proton-translocating NAD(P)+ transhydrogenase subunit alpha: pntA (VW41_09575); proton-translocating NAD(P)+ transhydrogenase subunit beta: pntB (VW41_09580).
- dGDP <=> dGTP. dGTP + Pyruvate <=> dGDP + Phosphoenolpyruvate (R01858, EC 2.7.1.40). Catalysed by pyruvate kinase: VW41_09185, VW41_13255.
- dGDP <=> dGMP. ATP + dGMP <=> ADP + dGDP (R02090, EC 2.7.4.8). Catalysed by guanylate kinase: VW41_00140.
- dCDP <=> dCMP. ATP + dCMP <=> ADP + dCDP (R01665, EC 2.7.4.25). Catalysed by CMP/dCMP kinase: cmk.
- L-Alanine <=> D-Alanine (R00401, EC 5.1.1.1). Catalysed by alanine racemase: alr (VW41_00785), VW41_12925.
- Formate <=> CO2. Formate + NAD+ <=> H+ + CO2 + NADH (R00519, EC 1.17.1.9). Catalysed by formate dehydrogenase major subunit: VW41_22640, VW41_22645; formate dehydrogenase iron-sulfur subunit: VW41_22650; formate dehydrogenase subunit gamma: VW41_22655.
- Formate <=> Oxalate. Oxalate <=> Formate + CO2 (R00522, EC 4.1.1.2). Catalysed by oxalate decarboxylase: VW41_16270.
- L-Citrulline <=> L-Arginine. L-Arginine + H2O <=> L-Citrulline + Ammonia (R00552, EC 3.5.3.6). Catalysed by arginine deiminase: VW41_20885.
- L-Arginine <=> D-Arginine (R00567, EC 5.1.1.10). Catalysed by amino-acid racemase: VW41_19420.
- Indole <=> L-Tryptophan. L-Serine + Indole <=> L-Tryptophan + H2O (R00674, EC 4.2.1.20). Catalysed by tryptophan synthase alpha chain: VW41_12260; tryptophan synthase beta chain: VW41_12255.
- Pyridoxal phosphate <=> Pyridoxamine phosphate. Pyridoxamine phosphate + H2O + Oxygen <=> Pyridoxal phosphate + Ammonia + Hydrogen peroxide (R00277, EC 1.4.3.5). Catalysed by pyridoxamine 5'-phosphate oxidase: VW41_09385.
- Pyridoxamine phosphate <=> Pyridoxamine. ATP + Pyridoxamine <=> ADP + Pyridoxamine phosphate (R02493, EC 2.7.1.35). Catalysed by pyridoxine kinase: VW41_09395, pdxK.
- D-Glucono-1,5-lactone <=> D-Glucose. D-Glucose + Ubiquinone <=> D-Glucono-1,5-lactone + Ubiquinol (R06620, EC 1.1.5.2). Catalysed by quinoprotein glucose dehydrogenase: VW41_03645.
- D-Gluconic acid <=> 6-Phospho-D-gluconate. ATP + D-Gluconic acid <=> ADP + 6-Phospho-D-gluconate (R01737, EC 2.7.1.12). Catalysed by gluconokinase: gntK (VW41_22200).
- O-Phospho-L-serine <=> L-Cysteine. O-Phospho-L-serine + Hydrogen sulfide <=> L-Cysteine + Orthophosphate (R07274, EC 2.5.1.47). Catalysed by cysteine synthase: VW41_04935, VW41_16245.
- Thiamine <=> 5-(2-Hydroxyethyl)-4-methylthiazole + 4-Amino-5-hydroxymethyl-2-methylpyrimidine. Thiamine + H2O <=> 4-Amino-5-hydroxymethyl-2-methylpyrimidine + 5-(2-Hydroxyethyl)-4-methylthiazole + H+ (R02133, EC 3.5.99.2). Catalysed by thiaminase (transcriptional activator TenA): VW41_10980, VW41_14265.
- Thiamine <=> Thiamin monophosphate. ATP + Thiamine <=> ADP + Thiamin monophosphate (R02134, EC 2.7.1.89). Catalysed by thiamine kinase: thiK (VW41_08225).
- 4-Amino-5-aminomethyl-2-methylpyrimidine <=> 4-Amino-5-hydroxymethyl-2-methylpyrimidine. 4-Amino-5-aminomethyl-2-methylpyrimidine + H2O <=> 4-Amino-5-hydroxymethyl-2-methylpyrimidine + Ammonia (R09993, EC 3.5.99.2). Catalysed by thiaminase (transcriptional activator TenA): VW41_10980, VW41_14265.
- Thymine <=> Thymidine. Thymidine + Orthophosphate <=> Thymine + 2-Deoxy-D-ribose 1-phosphate (R01570, EC 2.4.2.2, 2.4.2.4). Catalysed by thymidine phosphorylase: VW41_02990; purine/pyrimidine-nucleoside phosphorylase: VW41_04620.
- Thymidine <=> dTMP. ATP + Thymidine <=> ADP + dTMP (R01567, EC 2.7.1.21). Catalysed by thymidine kinase: VW41_12450.
- dTTP <=> dTMP. dTTP + H2O <=> dTMP + Diphosphate (R11323, EC 3.6.1.9, 3.6.1.-). Catalysed by nucleoside triphosphate diphosphatase: mazG; nucleoside triphosphate pyrophosphatase: VW41_21405.
- dTMP <=> Thymine. dTMP + H2O <=> Thymine + 2-Deoxy-D-ribose 1-phosphate (R12956, EC 3.2.2.10). Catalysed by pyrimidine/purine-5'-nucleotide nucleosidase: VW41_19215.
- Thymidine <=> dTMP. dTMP + H2O <=> Thymidine + Orthophosphate (R01569, EC 3.1.3.5, 3.1.3.89, 3.1.3.-). Catalysed by 5'-nucleotidase: VW41_05835; 5'/3'-nucleotidase: VW41_06300, surE; 5'-deoxynucleotidase: VW41_15640; pyrimidine 5'-nucleotidase: VW41_02955; 5'-nucleotidase / UDP-sugar diphosphatase: ushA.
- 7,8-Diaminononanoate <=> 8-Amino-7-(carboxyamino)nonanoate. 7,8-Diaminononanoate + CO2 <=> 8-Amino-7-(carboxyamino)nonanoate (R12933, EC 6.3.3.3). Catalysed by dethiobiotin synthetase: bioD, VW41_10150.
- 3-Hydroxypimeloyl-CoA <=> 3-Oxopimeloyl-CoA. 3-Hydroxypimeloyl-CoA + NAD+ <=> 3-Oxopimeloyl-CoA + NADH + H+ (R05305, EC 1.1.1.35). Catalysed by 3-hydroxyacyl-CoA dehydrogenase / enoyl-CoA hydratase / 3-hydroxybutyryl-CoA epimerase: fadJ; 3-hydroxyacyl-CoA dehydrogenase / enoyl-CoA hydratase / 3-hydroxybutyryl-CoA epimerase / enoyl-CoA isomerase: fadB.
- 3-Oxopimeloyl-CoA <=> Glutaryl-CoA. 3-Oxopimeloyl-CoA + CoA <=> Glutaryl-CoA + Acetyl-CoA (R05586, EC 2.3.1.16). Catalysed by acetyl-CoA acyltransferase: fadI, fadA.
- Biotin <=> Biotinyl-5'-AMP. ATP + Biotin <=> Diphosphate + Biotinyl-5'-AMP (R01074, EC 6.3.4.15). Catalysed by BirA family transcriptional regulator, biotin operon repressor / biotin---[acetyl-CoA-carboxylase] ligase: VW41_18255.
- Biotinyl-5'-AMP <=> Holo-[carboxylase]. Biotinyl-5'-AMP + Apo-[carboxylase] <=> AMP + Holo-[carboxylase] (R05145, EC 6.3.4.15). Catalysed by BirA family transcriptional regulator, biotin operon repressor / biotin---[acetyl-CoA-carboxylase] ligase: VW41_18255.
- (S)-Allantoin <=> (R)(-)-Allantoin (R03925, EC 5.1.99.3). Catalysed by allantoin racemase: VW41_04075.
- Allantoate <=> (S)-Ureidoglycine. Allantoate + H2O <=> (S)-Ureidoglycine + Ammonia + CO2 (R02423, EC 3.5.3.9). Catalysed by allantoate deiminase: VW41_04115.
- Urea <=> Urea-1-carboxylate. ATP + Urea + HCO3- <=> ADP + Orthophosphate + Urea-1-carboxylate (R00774, EC 6.3.4.6). Catalysed by urea/guanidine carboxylase: VW41_10665.
- Urea-1-carboxylate <=> CO2. Urea-1-carboxylate + H2O <=> 2 CO2 + 2 Ammonia (R00005, EC 3.5.1.54). Catalysed by allophanate hydrolase: VW41_10660.
- HCO3- <=> CO2. HCO3- + H+ <=> CO2 + H2O (R10092, EC 4.2.1.1). Catalysed by carbonic anhydrase: VW41_03655, VW41_12735.
- (S)-Ureidoglycine <=> Glycine. (S)-Ureidoglycine + Glyoxylate <=> Glycine + Oxalureate (R10908, EC 2.6.1.112). Catalysed by (S)-ureidoglycine---glyoxylate transaminase: VW41_04110.
- Starch <=> Dextrin. Starch <=> Dextrin + Maltose (R02112, EC 3.2.1.1). Catalysed by alpha-amylase: VW41_13695, malS (VW41_23365).
- Maltodextrin <=> Maltose. Maltodextrin + H2O <=> Maltose (R11262, EC 3.2.1.1). Catalysed by alpha-amylase: VW41_13695, malS.
- Maltose <=> D-Glucose. Maltose + H2O <=> 2 D-Glucose (R00028, EC 3.2.1.20). Catalysed by alpha-glucosidase: VW41_04670, VW41_15115.
- Maltose <=> D-Glucose. Amylose + n D-Glucose <=> n Maltose (R05196, EC 2.4.1.25). Catalysed by 4-alpha-glucanotransferase: malQ.
